A KEGG organism pathway
Organism: Gordonia mangrovi (Prokaryotes > Bacteria > Actinomycetota > Gordonia)
Projected from a reference pathway through KEGG orthologs, so not all of it need apply to this organism.

Reaction sequence 1
(1) beta-D-Glucose 6-phosphate => D-Glucono-1,5-lactone 6-phosphate. beta-D-Glucose 6-phosphate + NADP+ <=> D-Glucono-1,5-lactone 6-phosphate + NADPH + H+ (R02736, EC 1.1.1.363, 1.1.1.49). Catalysed by glucose-6-phosphate 1-dehydrogenase: zwf (NWF22_21975). Alternatively: beta-D-Glucose 6-phosphate + NAD+ <=> D-Glucono-1,5-lactone 6-phosphate + NADH + H+ (R10907, EC 1.1.1.363). Catalysed by glucose-6-phosphate 1-dehydrogenase: zwf.
(2) D-Glucono-1,5-lactone 6-phosphate => 6-Phospho-D-gluconate. D-Glucono-1,5-lactone 6-phosphate + H2O <=> 6-Phospho-D-gluconate (R02035, EC 3.1.1.31). Catalysed by 6-phosphogluconolactonase: pgl (NWF22_21965).
(3) 6-Phospho-D-gluconate => D-Ribulose 5-phosphate. 6-Phospho-D-gluconate + NADP+ <=> D-Ribulose 5-phosphate + CO2 + NADPH + H+ (R01528, EC 1.1.1.44). Catalysed by 6-phosphogluconate dehydrogenase: gnd (NWF22_10045), gndA (NWF22_23375). Alternatively: 6-Phospho-D-gluconate + NAD+ <=> D-Ribulose 5-phosphate + CO2 + NADH + H+ (R10221, EC 1.1.1.343). Catalysed by 6-phosphogluconate dehydrogenase: gnd, gndA.
(4) D-Ribulose 5-phosphate <=> D-Xylulose 5-phosphate (R01529, EC 5.1.3.1). Catalysed by ribulose-phosphate 3-epimerase: rpe (NWF22_21885).
(5) From the product of step 3: D-Ribulose 5-phosphate <=> D-Ribose 5-phosphate. D-Ribose 5-phosphate <=> D-Ribulose 5-phosphate (R01056, EC 5.3.1.6). Catalysed by ribose 5-phosphate isomerase B: NWF22_20275.
(6) D-Ribose 5-phosphate + D-Xylulose 5-phosphate <=> Sedoheptulose 7-phosphate + D-Glyceraldehyde 3-phosphate. Sedoheptulose 7-phosphate + D-Glyceraldehyde 3-phosphate <=> D-Ribose 5-phosphate + D-Xylulose 5-phosphate (R01641, EC 2.2.1.1). Catalysed by transketolase: tkt (NWF22_21985).
(7) Sedoheptulose 7-phosphate + D-Glyceraldehyde 3-phosphate <=> D-Erythrose 4-phosphate + D-Fructose 6-phosphate (R08575, EC 2.2.1.2). Catalysed by transaldolase: tal (NWF22_21980).
(8) D-Erythrose 4-phosphate + D-Xylulose 5-phosphate <=> D-Fructose 6-phosphate + D-Glyceraldehyde 3-phosphate. D-Fructose 6-phosphate + D-Glyceraldehyde 3-phosphate <=> D-Erythrose 4-phosphate + D-Xylulose 5-phosphate (R01067, EC 2.2.1.1). Catalysed by transketolase: tkt.
(9) D-Fructose 6-phosphate <=> alpha-D-Glucose 6-phosphate. alpha-D-Glucose 6-phosphate <=> D-Fructose 6-phosphate (R13199, EC 5.3.1.9). Catalysed by glucose-6-phosphate isomerase: pgi (NWF22_17390).
(10) alpha-D-Glucose 6-phosphate <=> beta-D-Glucose 6-phosphate (R02739, EC 5.3.1.9). Catalysed by glucose-6-phosphate isomerase: pgi.

Reaction sequence 2
(1) alpha-D-Glucose => alpha-D-Glucose 6-phosphate. ATP + alpha-D-Glucose <=> ADP + alpha-D-Glucose 6-phosphate (R01786, EC 2.7.1.2). Catalysed by glucokinase: NWF22_00245. Alternatively: Polyphosphate + alpha-D-Glucose <=> Polyphosphate + alpha-D-Glucose 6-phosphate (R02189, EC 2.7.1.63). Catalysed by polyphosphate glucokinase: NWF22_21290.
(2) alpha-D-Glucose 6-phosphate <=> D-Fructose 6-phosphate. Reaction R13199 (pgi), as in step 9 of reaction sequence 1.
(3) D-Fructose 6-phosphate => D-Fructose 1,6-bisphosphate. ATP + D-Fructose 6-phosphate <=> ADP + D-Fructose 1,6-bisphosphate (R00756, EC 2.7.1.11). Catalysed by 6-phosphofructokinase 2: NWF22_00040; ATP-dependent phosphofructokinase / diphosphate-dependent phosphofructokinase: NWF22_01220.
(4) D-Fructose 1,6-bisphosphate <=> Glycerone phosphate + D-Glyceraldehyde 3-phosphate (R01068, EC 4.1.2.13). Catalysed by fructose-bisphosphate aldolase, class II: fbaA (NWF22_06770); fructose-bisphosphate aldolase / 2-amino-3,7-dideoxy-D-threo-hept-6-ulosonate synthase: NWF22_16005.
(5) Glycerone phosphate <=> D-Glyceraldehyde 3-phosphate. D-Glyceraldehyde 3-phosphate <=> Glycerone phosphate (R01015, EC 5.3.1.1). Catalysed by triosephosphate isomerase (TIM): tpiA (NWF22_21945).
(6) D-Glyceraldehyde 3-phosphate <=> 3-Phospho-D-glyceroyl phosphate. D-Glyceraldehyde 3-phosphate + Orthophosphate + NAD+ <=> 3-Phospho-D-glyceroyl phosphate + NADH + H+ (R01061, EC 1.2.1.12). Catalysed by glyceraldehyde 3-phosphate dehydrogenase (phosphorylating): gap (NWF22_21935).
(7) 3-Phospho-D-glyceroyl phosphate <=> 3-Phospho-D-glycerate. ATP + 3-Phospho-D-glycerate <=> ADP + 3-Phospho-D-glyceroyl phosphate (R01512, EC 2.7.2.3). Catalysed by phosphoglycerate kinase: NWF22_21940.
(8) 3-Phospho-D-glycerate <=> 2-Phospho-D-glycerate. 2-Phospho-D-glycerate <=> 3-Phospho-D-glycerate (R01518, EC 5.4.2.11). Catalysed by 2,3-bisphosphoglycerate-dependent phosphoglycerate mutase: NWF22_05820.
(9) 2-Phospho-D-glycerate <=> Phosphoenolpyruvate. 2-Phospho-D-glycerate <=> Phosphoenolpyruvate + H2O (R00658, EC 4.2.1.11). Catalysed by enolase 1/2/3: eno (NWF22_18200).
(10) Phosphoenolpyruvate => Pyruvate. ATP + Pyruvate <=> ADP + Phosphoenolpyruvate (R00200, EC 2.7.1.40). Catalysed by pyruvate kinase: pyk (NWF22_24215).

Reaction sequence 3
(1) Acetyl-CoA + Oxaloacetate <=> Citrate. Citrate + CoA <=> Acetyl-CoA + H2O + Oxaloacetate (R00351, EC 2.3.3.1). Catalysed by citrate synthase: NWF22_17065, NWF22_17105.
(2) Citrate => Isocitrate. Citrate <=> cis-Aconitate + H2O (R01325, EC 4.2.1.3). Catalysed by aconitate hydratase A / 2-methylisocitrate dehydratase: NWF22_11490, NWF22_22100. Then: Isocitrate <=> cis-Aconitate + H2O (R01900, EC 4.2.1.3). Catalysed by aconitate hydratase A / 2-methylisocitrate dehydratase: NWF22_11490, NWF22_22100. Alternatively: Citrate <=> Isocitrate (R01324, EC 4.2.1.3). Catalysed by aconitate hydratase A / 2-methylisocitrate dehydratase: NWF22_11490, NWF22_22100.
(3) Isocitrate => 2-Oxoglutarate. Isocitrate + NADP+ <=> Oxalosuccinate + NADPH + H+ (R01899, EC 1.1.1.42). Catalysed by isocitrate dehydrogenase: NWF22_22710. Then: Oxalosuccinate <=> 2-Oxoglutarate + CO2 (R00268, EC 1.1.1.42). Catalysed by isocitrate dehydrogenase: NWF22_22710. Alternatively: Isocitrate + NADP+ <=> 2-Oxoglutarate + CO2 + NADPH + H+ (R00267, EC 1.1.1.42). Catalysed by isocitrate dehydrogenase: NWF22_22710.
(4) 2-Oxoglutarate + Enzyme N6-(lipoyl)lysine => [Dihydrolipoyllysine-residue succinyltransferase] S-succinyldihydrolipoyllysine. 2-Oxoglutarate + Thiamin diphosphate <=> 3-Carboxy-1-hydroxypropyl-ThPP + CO2 (R00621, EC 1.2.4.2). Catalysed by multifunctional 2-oxoglutarate metabolism enzyme: NWF22_19525. Then: 3-Carboxy-1-hydroxypropyl-ThPP + Enzyme N6-(lipoyl)lysine <=> [Dihydrolipoyllysine-residue succinyltransferase] S-succinyldihydrolipoyllysine + Thiamin diphosphate (R03316, EC 1.2.4.2). Catalysed by multifunctional 2-oxoglutarate metabolism enzyme: NWF22_19525. Alternatively: 2-Oxoglutarate + Enzyme N6-(lipoyl)lysine <=> [Dihydrolipoyllysine-residue succinyltransferase] S-succinyldihydrolipoyllysine + CO2 (R01700, EC 1.2.4.2). Catalysed by multifunctional 2-oxoglutarate metabolism enzyme: NWF22_19525.
(5) [Dihydrolipoyllysine-residue succinyltransferase] S-succinyldihydrolipoyllysine => Succinyl-CoA + Enzyme N6-(dihydrolipoyl)lysine. Succinyl-CoA + Enzyme N6-(dihydrolipoyl)lysine <=> CoA + [Dihydrolipoyllysine-residue succinyltransferase] S-succinyldihydrolipoyllysine (R02570, EC 2.3.1.61). Catalysed by multifunctional 2-oxoglutarate metabolism enzyme: NWF22_19525.
(6) Enzyme N6-(dihydrolipoyl)lysine => Enzyme N6-(lipoyl)lysine. Enzyme N6-(dihydrolipoyl)lysine + NAD+ <=> Enzyme N6-(lipoyl)lysine + NADH + H+ (R07618, EC 1.8.1.4). Catalysed by dihydrolipoyl dehydrogenase: lpdA (NWF22_13900).
(7) Succinyl-CoA <=> Succinate. ATP + Succinate + CoA <=> ADP + Orthophosphate + Succinyl-CoA (R00405, EC 6.2.1.5). Catalysed by succinyl-CoA synthetase alpha subunit: sucD (NWF22_17420); succinyl-CoA synthetase beta subunit: sucC (NWF22_17415).
(8) Succinate <=> Fumarate. Quinone + Succinate <=> Hydroquinone + Fumarate (R02164, EC 1.3.5.1). Catalysed by succinate dehydrogenase flavoprotein subunit: sdhA (NWF22_19045), NWF22_24080; succinate dehydrogenase iron-sulfur subunit: NWF22_19040, NWF22_24075; succinate dehydrogenase cytochrome b subunit: sdhC (NWF22_19055); succinate dehydrogenase membrane anchor subunit: NWF22_19050.
(9) Fumarate <=> (S)-Malate. (S)-Malate <=> Fumarate + H2O (R01082, EC 4.2.1.2). Catalysed by fumarate hydratase, class I: NWF22_18680; fumarate hydratase, class II: NWF22_18670.
(10) (S)-Malate => Oxaloacetate. (S)-Malate + NAD+ <=> Oxaloacetate + NADH + H+ (R00342, EC 1.1.1.37). Catalysed by malate dehydrogenase: NWF22_23460. Alternatively: (S)-Malate + Quinone <=> Oxaloacetate + Hydroquinone (R00361, EC 1.1.5.4). Catalysed by malate dehydrogenase (quinone): mqo (NWF22_20735).

Reaction sequence 4
(1) Acetyl-CoA + Oxaloacetate <=> Citrate. Reaction R00351 (NWF22_17065, NWF22_17105), as in step 1 of reaction sequence 3.
(2) Citrate => cis-Aconitate. Reaction R01325 (NWF22_11490, NWF22_22100), as in step 2 of reaction sequence 3.
(3) cis-Aconitate => Isocitrate. Reaction R01900 (NWF22_11490, NWF22_22100), as in step 2 of reaction sequence 3.
(4) Isocitrate => Glyoxylate. Isocitrate <=> Succinate + Glyoxylate (R00479, EC 4.1.3.1). Catalysed by isocitrate/methylisocitrate lyase: aceA (NWF22_13945).
(5) Acetyl-CoA + Glyoxylate <=> (S)-Malate. (S)-Malate + CoA <=> Acetyl-CoA + H2O + Glyoxylate (R00472, EC 2.3.3.9). Catalysed by malate synthase: NWF22_23400.
(6) (S)-Malate <=> Oxaloacetate. Reaction R00342 (NWF22_23460), as in step 10 of reaction sequence 3.

Reaction sequence 5
(1) Glycine + Lipoylprotein <=> [Protein]-S8-aminomethyldihydrolipoyllysine + CO2 (R03425, EC 1.4.4.2). Catalysed by glycine cleavage system P protein (glycine dehydrogenase): gcvP (NWF22_23410).
(2) [Protein]-S8-aminomethyldihydrolipoyllysine + Tetrahydrofolate <=> Dihydrolipoylprotein + 5,10-Methylenetetrahydrofolate + Ammonia (R04125, EC 2.1.2.10). Catalysed by glycine cleavage system T protein (aminomethyltransferase): gcvT (NWF22_00400).
(3) Dihydrolipoylprotein => Lipoylprotein. Dihydrolipoylprotein + NAD+ <=> Lipoylprotein + NADH + H+ (R03815, EC 1.8.1.4). Catalysed by dihydrolipoyl dehydrogenase: lpdA.
(4) From the substrate of step 2: Glycine + Tetrahydrofolate => Ammonia + 5,10-Methylenetetrahydrofolate. Glycine + Tetrahydrofolate + NAD+ <=> 5,10-Methylenetetrahydrofolate + Ammonia + CO2 + NADH + H+ (R01221, EC 1.4.1.27). Catalysed by glycine cleavage system P protein (glycine dehydrogenase): gcvP; dihydrolipoyl dehydrogenase: lpdA; glycine cleavage system T protein (aminomethyltransferase): gcvT; glycine cleavage system H protein: gcvH (NWF22_23440).

Reaction sequence 6
(1) 3-Phospho-D-glycerate => 3-Phosphonooxypyruvate. 3-Phospho-D-glycerate + NAD+ <=> 3-Phosphonooxypyruvate + NADH + H+ (R01513, EC 1.1.1.95). Catalysed by D-3-phosphoglycerate dehydrogenase / 2-oxoglutarate reductase: serA (NWF22_01145).
(2) 3-Phosphonooxypyruvate => O-Phospho-L-serine. O-Phospho-L-serine + 2-Oxoglutarate <=> 3-Phosphonooxypyruvate + L-Glutamate (R04173, EC 2.6.1.52). Catalysed by phosphoserine aminotransferase: serC (NWF22_17035).
(3) O-Phospho-L-serine => L-Serine. O-Phospho-L-serine + H2O <=> L-Serine + Orthophosphate (R00582, EC 3.1.3.3). Catalysed by phosphoserine phosphatase: serB (NWF22_01395).

Reaction sequence 7
(1) Propanoyl-CoA => (S)-Methylmalonyl-CoA. ATP + Propanoyl-CoA + HCO3- <=> ADP + Orthophosphate + (S)-Methylmalonyl-CoA (R01859, EC 6.4.1.3). Catalysed by acetyl-CoA/propionyl-CoA/long-chain acyl-CoA carboxylase, biotin carboxylase, biotin carboxyl carrier protein: NWF22_19270; acetyl-CoA/propionyl-CoA carboxylase carboxyl transferase subunit: NWF22_00640; propionyl-CoA/long-chain acyl-CoA carboxylase carboxyl transferase subunit: NWF22_19325; acyl-CoA carboxylase epsilon subunit: NWF22_19320.
(2) (S)-Methylmalonyl-CoA => (R)-Methylmalonyl-CoA. (R)-Methylmalonyl-CoA <=> (S)-Methylmalonyl-CoA (R02765, EC 5.1.99.1). Catalysed by methylmalonyl-CoA/ethylmalonyl-CoA epimerase: mce (NWF22_19800).
(3) (R)-Methylmalonyl-CoA <=> Succinyl-CoA (R00833, EC 5.4.99.2). Catalysed by methylmalonyl-CoA mutase: NWF22_22170, scpA (NWF22_22175).

Reaction sequence 8
(1) Acetyl-CoA <=> Acetyl phosphate. Acetyl-CoA + Orthophosphate <=> CoA + Acetyl phosphate (R00230, EC 2.3.1.8). Catalysed by phosphate acetyltransferase: pta (NWF22_07900).
(2) Acetyl phosphate <=> Acetate. ATP + Acetate <=> ADP + Acetyl phosphate (R00315, EC 2.7.2.1). Catalysed by acetate kinase: NWF22_07895.

Reaction sequence 9 (genes listed for only part of it)
(1) CO2 + D-Ribulose 1,5-bisphosphate => 3-Phospho-D-glycerate. Reaction R00024. No gene is listed for this step.
(2) 3-Phospho-D-glycerate <=> 3-Phospho-D-glyceroyl phosphate. Reaction R01512 (NWF22_21940), as in step 7 of reaction sequence 2.
(3) 3-Phospho-D-glyceroyl phosphate <=> D-Glyceraldehyde 3-phosphate. Reaction R01061 (gap), as in step 6 of reaction sequence 2.
(4) D-Glyceraldehyde 3-phosphate <=> Glycerone phosphate. Reaction R01015 (tpiA), as in step 5 of reaction sequence 2.
(5) D-Glyceraldehyde 3-phosphate + Glycerone phosphate <=> D-Fructose 1,6-bisphosphate. Reaction R01068 (fbaA, NWF22_16005), as in step 4 of reaction sequence 2.
(6) D-Fructose 1,6-bisphosphate => D-Fructose 6-phosphate. D-Fructose 1,6-bisphosphate + H2O <=> D-Fructose 6-phosphate + Orthophosphate (R00762, EC 3.1.3.11). Catalysed by fructose-1,6-bisphosphatase II: glpX (NWF22_18685).
(7) D-Fructose 6-phosphate + D-Glyceraldehyde 3-phosphate <=> D-Erythrose 4-phosphate + D-Xylulose 5-phosphate. Reaction R01067 (tkt), as in step 8 of reaction sequence 1.
(8) D-Erythrose 4-phosphate + Glycerone phosphate => Sedoheptulose 1,7-bisphosphate. Sedoheptulose 1,7-bisphosphate <=> Glycerone phosphate + D-Erythrose 4-phosphate (R01829, EC 4.1.2.13). Catalysed by fructose-bisphosphate aldolase, class II: fbaA.
(9) From the product of step 7: D-Erythrose 4-phosphate + D-Fructose 6-phosphate <=> Sedoheptulose 7-phosphate + D-Glyceraldehyde 3-phosphate. Reaction R08575 (tal), as in step 7 of reaction sequence 1.
(10) From the product of step 8: Sedoheptulose 1,7-bisphosphate => Sedoheptulose 7-phosphate. Reaction R01845. No gene is listed for this step.
(11) Sedoheptulose 7-phosphate + D-Glyceraldehyde 3-phosphate <=> D-Ribose 5-phosphate + D-Xylulose 5-phosphate. Reaction R01641 (tkt), as in step 6 of reaction sequence 1.
(12) D-Ribose 5-phosphate <=> D-Ribulose 5-phosphate. Reaction R01056 (NWF22_20275), as in step 5 of reaction sequence 1.
(13) From the product of step 11: D-Xylulose 5-phosphate <=> D-Ribulose 5-phosphate. Reaction R01529 (rpe), as in step 4 of reaction sequence 1.
(14) D-Ribulose 5-phosphate => D-Ribulose 1,5-bisphosphate. Reaction R01523. No gene is listed for this step.

Reaction sequence 10 (genes listed for only part of it)
(1) Acetyl-CoA <=> Pyruvate. Reaction R01196 or R10866. No gene is listed for this step.
(2) Pyruvate => Phosphoenolpyruvate. ATP + Pyruvate + H2O <=> AMP + Phosphoenolpyruvate + Orthophosphate (R00199, EC 2.7.9.2). Catalysed by pyruvate, water dikinase: ppsA (NWF22_00025), ppsA (NWF22_23575).
(3) Phosphoenolpyruvate => Oxaloacetate. Orthophosphate + Oxaloacetate <=> H2O + Phosphoenolpyruvate + CO2 (R00345, EC 4.1.1.31). Catalysed by phosphoenolpyruvate carboxylase: ppc (NWF22_21955).
* Alternative to steps 2-3: Pyruvate => Oxaloacetate. ATP + Pyruvate + HCO3- <=> ADP + Orthophosphate + Oxaloacetate (R00344, EC 6.4.1.1). Catalysed by pyruvate carboxylase: NWF22_19205.
(4) Oxaloacetate <=> (S)-Malate. Reaction R00342 (NWF22_23460), as in step 10 of reaction sequence 3.
(5) (S)-Malate <=> Fumarate. Reaction R01082 (NWF22_18680, NWF22_18670), as in step 9 of reaction sequence 3.
(6) Fumarate <=> Succinate. Reaction R02164 (sdhA, NWF22_24080, NWF22_19040, NWF22_24075, sdhC, NWF22_19050), as in step 8 of reaction sequence 3.
(7) Succinate <=> Succinyl-CoA. Reaction R00405 (sucD, sucC), as in step 7 of reaction sequence 3.
(8) Succinyl-CoA <=> 2-Oxoglutarate. Reaction R01197. No gene is listed for this step.
(9) 2-Oxoglutarate <=> Isocitrate. Reaction R00267 (NWF22_22710), as in step 3 of reaction sequence 3.
(10) Isocitrate => cis-Aconitate. Reaction R01900 (NWF22_11490, NWF22_22100), as in step 2 of reaction sequence 3.
(11) cis-Aconitate => Citrate. Reaction R01325 (NWF22_11490, NWF22_22100), as in step 2 of reaction sequence 3.
(12) Citrate => (3S)-Citryl-CoA. Reaction R01322. No gene is listed for this step.
(13) (3S)-Citryl-CoA => Oxaloacetate + Acetyl-CoA. Reaction R00354. No gene is listed for this step.

Further reactions
* Acetyl-CoA => Malonyl-CoA. ATP + Acetyl-CoA + HCO3- <=> ADP + Orthophosphate + Malonyl-CoA (R00742, EC 6.4.1.2). Catalysed by acetyl-CoA carboxylase biotin carboxyl carrier protein: NWF22_02435; acetyl-CoA/propionyl-CoA/long-chain acyl-CoA carboxylase, biotin carboxylase, biotin carboxyl carrier protein: NWF22_19270; acetyl-CoA/propionyl-CoA carboxylase carboxyl transferase subunit: NWF22_00640.
* 3-Hydroxypropionyl-CoA => Propenoyl-CoA. 3-Hydroxypropionyl-CoA <=> Propenoyl-CoA + H2O (R03045, EC 4.2.1.17). Catalysed by 3-hydroxyacyl-CoA dehydrogenase / enoyl-CoA hydratase / 3-hydroxybutyryl-CoA epimerase: NWF22_12740.
* 2-Methylfumaryl-CoA <=> 3-Methylfumaryl-CoA (R09283, EC 5.4.1.3). Catalysed by 2-methylfumaryl-CoA isomerase: NWF22_16155.
* Crotonoyl-CoA <=> (S)-3-Hydroxybutanoyl-CoA. (S)-3-Hydroxybutanoyl-CoA <=> Crotonoyl-CoA + H2O (R03026, EC 4.2.1.17). Catalysed by 3-hydroxyacyl-CoA dehydrogenase / enoyl-CoA hydratase / 3-hydroxybutyryl-CoA epimerase: NWF22_12740.
* (S)-3-Hydroxybutanoyl-CoA <=> Acetoacetyl-CoA. (S)-3-Hydroxybutanoyl-CoA + NAD+ <=> Acetoacetyl-CoA + NADH + H+ (R01975, EC 1.1.1.35). Catalysed by 3-hydroxyacyl-CoA dehydrogenase / enoyl-CoA hydratase / 3-hydroxybutyryl-CoA epimerase: NWF22_12740.
* Acetoacetyl-CoA <=> Acetyl-CoA. 2 Acetyl-CoA <=> CoA + Acetoacetyl-CoA (R00238, EC 2.3.1.9). Catalysed by acetyl-CoA C-acetyltransferase: NWF22_01705, NWF22_06355, NWF22_12735, NWF22_13110, NWF22_14700, NWF22_16125, NWF22_16515, NWF22_17185, NWF22_18450, NWF22_19805.
* (2S)-Ethylmalonyl-CoA <=> (2R)-Ethylmalonyl-CoA (R09979, EC 5.1.99.1). Catalysed by methylmalonyl-CoA/ethylmalonyl-CoA epimerase: mce.
* Hydrogen peroxide => Oxygen. 2 Hydrogen peroxide <=> Oxygen + 2 H2O (R00009, EC 1.11.1.6). Catalysed by catalase: NWF22_22570.
* Glycine => L-Serine. 5,10-Methylenetetrahydrofolate + Glycine + H2O <=> Tetrahydrofolate + L-Serine (R00945, EC 2.1.2.1). Catalysed by glycine hydroxymethyltransferase: NWF22_18645, NWF22_19620.
* (S)-Malate <=> Pyruvate. (S)-Malate + NAD+ <=> Pyruvate + CO2 + NADH + H+ (R00214, EC 1.1.1.38). Catalysed by malate dehydrogenase (oxaloacetate-decarboxylating): NWF22_08030.
* Acetate => Acetyl-CoA. ATP + Acetate + CoA <=> AMP + Diphosphate + Acetyl-CoA (R00235, EC 6.2.1.1). Catalysed by acetyl-CoA synthetase: acs (NWF22_08195), NWF22_08780, acsA (NWF22_21465).
* 10-Formyltetrahydrofolate => 5,10-Methenyltetrahydrofolate. 5,10-Methenyltetrahydrofolate + H2O <=> 10-Formyltetrahydrofolate + H+ (R01655, EC 3.5.4.9). Catalysed by methylenetetrahydrofolate dehydrogenase (NADP+) / methenyltetrahydrofolate cyclohydrolase: NWF22_18955.
* 5,10-Methenyltetrahydrofolate => 5,10-Methylenetetrahydrofolate. 5,10-Methylenetetrahydrofolate + NADP+ <=> 5,10-Methenyltetrahydrofolate + NADPH (R01220, EC 1.5.1.5). Catalysed by methylenetetrahydrofolate dehydrogenase (NADP+) / methenyltetrahydrofolate cyclohydrolase: NWF22_18955.
* 5,10-Methylenetetrahydrofolate => 5-Methyltetrahydrofolate. 5-Methyltetrahydrofolate + NAD+ <=> 5,10-Methylenetetrahydrofolate + NADH + H+ (R07168, EC 1.5.1.54). Catalysed by methylenetetrahydrofolate reductase (NADH): metF (NWF22_00195).
* Propanoyl-CoA => Propenoyl-CoA. Propanoyl-CoA + Oxygen <=> Propenoyl-CoA + Hydrogen peroxide (R12356, EC 1.3.3.6). Catalysed by acyl-CoA oxidase: NWF22_05685.
* 3-Oxopropanoate => Acetyl-CoA. 3-Oxopropanoate + CoA + NAD+ <=> Acetyl-CoA + CO2 + NADH + H+ (R00705, EC 1.2.1.18, 1.2.1.27). Catalysed by malonate-semialdehyde dehydrogenase (acetylating) / methylmalonate-semialdehyde dehydrogenase: NWF22_02890, NWF22_03995.
* 3-Oxopropanoate => Acetyl-CoA. 3-Oxopropanoate + CoA + NADP+ <=> Acetyl-CoA + CO2 + NADPH + H+ (R00706, EC 1.2.1.18). Catalysed by malonate-semialdehyde dehydrogenase (acetylating) / methylmalonate-semialdehyde dehydrogenase: NWF22_02890, NWF22_03995.
* O-Acetyl-L-serine + Hydrogen sulfide => L-Cysteine. O-Acetyl-L-serine + Hydrogen sulfide <=> L-Cysteine + Acetate (R00897, EC 2.5.1.47). Catalysed by cysteine synthase: NWF22_05575.
* D-Ribose 5-phosphate <=> 5-Phospho-alpha-D-ribose 1-diphosphate. ATP + D-Ribose 5-phosphate <=> AMP + 5-Phospho-alpha-D-ribose 1-diphosphate (R01049, EC 2.7.6.1). Catalysed by ribose-phosphate pyrophosphokinase: NWF22_18130.
* 2-Oxoglutarate <=> L-Glutamate. L-Glutamate + NADP+ + H2O <=> 2-Oxoglutarate + Ammonia + NADPH + H+ (R00248, EC 1.4.1.3). Catalysed by glutamate dehydrogenase (NAD(P)+): NWF22_14445.
* (Z)-But-2-ene-1,2,3-tricarboxylate <=> (2S,3R)-3-Hydroxybutane-1,2,3-tricarboxylate. (2S,3R)-3-Hydroxybutane-1,2,3-tricarboxylate <=> (Z)-But-2-ene-1,2,3-tricarboxylate + H2O (R04425, EC 4.2.1.99). Catalysed by aconitate hydratase A / 2-methylisocitrate dehydratase: NWF22_11490, NWF22_22100.
* Pyruvate => Acetyl-CoA. Pyruvate + CoA + NAD+ <=> Acetyl-CoA + CO2 + NADH + H+ (R00209, EC 1.2.1.104). Catalysed by pyruvate dehydrogenase E1 component subunit alpha: pdhA (NWF22_21460); pyruvate dehydrogenase E1 component subunit beta: NWF22_21455; pyruvate dehydrogenase E1 component: aceE (NWF22_00615), NWF22_15715; dihydrolipoyl dehydrogenase: lpdA; pyruvate dehydrogenase E2 component (dihydrolipoyllysine-residue acetyltransferase): sucB (NWF22_00410).
* Butanoyl-CoA => Crotonoyl-CoA. Butanoyl-CoA + FAD <=> FADH2 + Crotonoyl-CoA (R01175, EC 1.3.3.6). Catalysed by acyl-CoA oxidase: NWF22_05685.
* (S)-3-Hydroxybutanoyl-CoA <=> Acetoacetyl-CoA. (S)-3-Hydroxybutanoyl-CoA + NADP+ <=> Acetoacetyl-CoA + NADPH + H+ (R01976, EC 1.1.1.157). Catalysed by 3-hydroxybutyryl-CoA dehydrogenase: NWF22_13950, NWF22_22760.
* 2-Oxoglutarate => Succinyl-CoA. 2-Oxoglutarate + CoA + NAD+ <=> Succinyl-CoA + CO2 + NADH + H+ (R08549, EC 1.2.1.105). Catalysed by dihydrolipoyl dehydrogenase: lpdA; multifunctional 2-oxoglutarate metabolism enzyme: NWF22_19525.
* alpha-D-Glucose 6-phosphate <=> beta-D-Fructose 6-phosphate (R02740, EC 5.3.1.9). Catalysed by glucose-6-phosphate isomerase: pgi.
* L-Serine => Ammonia + Pyruvate. L-Serine <=> Pyruvate + Ammonia (R00220, EC 4.3.1.19). Catalysed by threonine dehydratase: ilvA (NWF22_18470), NWF22_18950, ilvA (NWF22_24440).
* Dimethylamine => Methylamine. Dimethylamine + H2O + Electron-transferring flavoprotein <=> Methylamine + Formaldehyde + Reduced electron-transferring flavoprotein (R01588, EC 1.5.8.1). Catalysed by dimethylamine/trimethylamine dehydrogenase: NWF22_14920.
* Trimethylamine => Dimethylamine. Trimethylamine + H2O + Electron-transferring flavoprotein <=> Dimethylamine + Formaldehyde + Reduced electron-transferring flavoprotein (R02511, EC 1.5.8.2). Catalysed by dimethylamine/trimethylamine dehydrogenase: NWF22_14920.
* D-Gluconic acid => 6-Phospho-D-gluconate. ATP + D-Gluconic acid <=> ADP + 6-Phospho-D-gluconate (R01737, EC 2.7.1.12). Catalysed by gluconokinase: NWF22_08405.
* Formaldehyde => Formate. 2 Formaldehyde + H2O <=> Formate + Methanol (R00614, EC 1.2.98.1). Catalysed by formaldehyde dismutase / methanol dehydrogenase: mdo (NWF22_19715).
* Formaldehyde => Formate. S-(Hydroxymethyl)glutathione + NAD+ <=> S-Formylglutathione + NADH + H+ (R06983, EC 1.1.1.284). Catalysed by S-(hydroxymethyl)glutathione dehydrogenase / alcohol dehydrogenase: NWF22_00655.

The pathway described above: Carbon metabolism - Gordonia mangrovi
KEGG pathway gmg01200
Class: Pathway map

Carbon metabolism is the most basic aspect of life. This map presents an overall view of central carbon metabolism, where the number of carbons is shown for each compound denoted by a circle, excluding a cofactor (CoA, CoM, THF, or THMPT) that is replaced by an asterisk. The map contains carbon utilization pathways of glycolysis (map00010), pentose phosphate pathway (map00030), and citrate cycle (map00020), and six known carbon fixation pathways (map00710 and map00720) as well as some pathways of methane metabolism (map00680). The six carbon fixation pathways are: (1) reductive pentose phosphate cycle (Calvin cycle) in plants and cyanobacteria that perform oxygenic photosynthesis, (2) reductive citrate cycle in photosynthetic green sulfur bacteria and some chemolithoautotrophs, (3) 3-hydroxypropionate bi-cycle in photosynthetic green nonsulfur bacteria, two variants of 4-hydroxybutyrate pathways in Crenarchaeota called (4) hydroxypropionate-hydroxybutyrate cycle and (5) dicarboxylate-hydroxybutyrate cycle, and (6) reductive acetyl-CoA pathway in methanogenic bacteria.

Modules complete in this genome
* Serine biosynthesis, glycerate-3P => serine (M00020)
* Citrate cycle, first carbon oxidation, oxaloacetate => 2-oxoglutarate (M00010)
* Citrate cycle, second carbon oxidation, 2-oxoglutarate => oxaloacetate (M00011)
* Glyoxylate cycle (M00012)
* Glycolysis, core module involving three-carbon compounds (M00002)
* Pentose phosphate pathway (Pentose phosphate cycle) (M00004)
* PRPP biosynthesis, ribose-5P => PRPP (M00005)
* Pentose phosphate pathway, oxidative phase, glucose-6P => ribulose-5P (M00006)
* Glycolysis (Embden-Meyerhof pathway), glucose => pyruvate (M00001)
* Pentose phosphate pathway, non-oxidative phase, fructose-6P => ribose-5P (M00007)
* Citrate cycle (TCA cycle, Krebs cycle) (M00009)
* Propanoyl-CoA metabolism, propanoyl-CoA => succinyl-CoA (M00741)
* Glycine cleavage system (M00621)
* Phosphate acetyltransferase-acetate kinase pathway, acetyl-CoA => acetate (M00579)
* CAM (Crassulacean acid metabolism), dark (M00168)
* Pyruvate oxidation, pyruvate => acetyl-CoA (M00307)
